AGORA2 Bdellovibrio bacteriovorus SSB218315: Glutamate metabolism
Organism: Bdellovibrio bacteriovorus SSB218315
7 reactions and 5 genes.

1. glutamate racemase (GLUR), EC 5.1.1.3
   D-Glutamate <=> L-glutamate  (cytosol)
   Genes: B9G79_RS10145

2. Glutamine Synthetase (GLNS), EC 6.3.1.2
   ATP + L-glutamate + Ammonium => ADP + L-glutamine + H+ + phosphate  (cytosol)
   Genes: B9G79_RS16980

3. glutaminase (GLUN), EC 1.4.1.13, 1.4.7.1, 3.5.1.2, 3.5.1.38, 4.3.3.6, 6.3.4.2, 6.3.5.2, 6.3.5.4, 6.3.5.5
   L-glutamine + H2O => L-glutamate + Ammonium  (cytosol)
   Genes: B9G79_RS00530

4. glutamate dehydrogenase (NAD) (GLUDxi), EC 1.4.1.4
   L-glutamate + H2O + NAD+ => 2-Oxoglutarate + H+ + NADH + Ammonium  (cytosol)
   Genes: B9G79_RS14870

5. glutamate dehydrogenase (NADP) (GLUDy), EC 1.4.1.4
   L-glutamate + H2O + NADP+ <=> 2-Oxoglutarate + H+ + NADPH + Ammonium  (cytosol)
   Genes: B9G79_RS14870

6. 1-pyrroline-5-carboxylate dehydrogenase (P5CD), EC 1.5.1.12
   1-Pyrroline-5-carboxylate + 2 H2O + NAD+ => L-glutamate + H+ + NADH  (cytosol)
   Genes: B9G79_RS12515

7. 1-pyrroline-5-carboxylate dehydrogenase (PUTA3), EC 1.5.1.12
   L-Glutamate 5-semialdehyde + H2O + NAD+ => L-glutamate + 2 H+ + NADH  (cytosol)
   Genes: B9G79_RS12515